Purine catabolism in Blautia nov ERR2230064
Subsystem of AGORA2 Blautia nov ERR2230064, a genome-scale metabolic model of Blautia nov ERR2230064, version 2.01. It holds 10 reactions and 15 genes.

1. 5aizc decarboxylase (5AIZCDC), EC 4.1.1.21
   5-amino-1-(5-phospho-D-ribosyl)imidazole-4-carboxylate + proton => 5-amino-1-(5-phospho-D-ribosyl)imidazole + Carbon dioxide  (cytosol)
   Genes: (ERR2230064.contigs.RAST.CDS.1362 and unknown gene) or ERR2230064.contigs.RAST.CDS.1362

2. 5-Nucleotidase (IMP) (NTD11), EC 3.1.3.5, 3.1.3.99
   Water + IMP => Inosine + hydrogenphosphate  (cytosol)
   Genes: ERR2230064.contigs.RAST.CDS.2755 or ERR2230064.contigs.RAST.CDS.2754 or ERR2230064.contigs.RAST.CDS.456

3. Purine-Nucleoside Phosphorylase (Inosine) (PUNP5), EC 2.4.2.1, 2.4.2.15
   Inosine + hydrogenphosphate <=> Hypoxanthine + alpha-D-Ribose 1-phosphate  (cytosol)
   Genes: ERR2230064.contigs.RAST.CDS.2649

4. Purine-Nucleoside Phosphorylase (Deoxyinosine) (PUNP6), EC 2.4.2.1, 2.4.2.4
   Deoxyinosine + hydrogenphosphate <=> 2-Deoxy-D-ribose 1-phosphate + Hypoxanthine  (cytosol)
   Genes: ERR2230064.contigs.RAST.CDS.2649

5. Purine-Nucleoside Phosphorylase (Deoxyadenosine) (PUNP2), EC 2.4.2.1
   2-deoxyadenosine + hydrogenphosphate <=> 2-Deoxy-D-ribose 1-phosphate + Adenine  (cytosol)
   Genes: ERR2230064.contigs.RAST.CDS.2649

6. Purine-Nucleoside Phosphorylase (Deoxyguanosine) (PUNP4), EC 2.4.2.1, 2.4.2.4
   Deoxyguanosine + hydrogenphosphate <=> 2-Deoxy-D-ribose 1-phosphate + Guanine  (cytosol)
   Genes: ERR2230064.contigs.RAST.CDS.2649

7. Guanine Deaminase (GUAD), EC 3.5.4.3
   Guanine + Water + proton => Ammonium + Xanthine  (cytosol)
   Genes: ERR2230064.contigs.RAST.CDS.932 or ERR2230064.contigs.RAST.CDS.3231

8. xanthine phosphoribosyltransferase (XPPT), EC 2.4.2.22, 2.4.2.8
   5-Phospho-alpha-D-ribose 1-diphosphate + Xanthine => Diphosphate + Xanthosine 5-phosphate  (cytosol)
   Genes: ERR2230064.contigs.RAST.CDS.1167 or ERR2230064.contigs.RAST.CDS.683

9. Xanthine:NAD+ Oxidoreductase (r0502), EC 1.17.1.4
   Water + Nicotinamide adenine dinucleotide + Xanthine => proton + Nicotinamide adenine dinucleotide - reduced + Urate  (cytosol)
   Genes: (ERR2230064.contigs.RAST.CDS.2373 or ERR2230064.contigs.RAST.CDS.2375 or ERR2230064.contigs.RAST.CDS.2742) and ERR2230064.contigs.RAST.CDS.2371 and (ERR2230064.contigs.RAST.CDS.2372 or ERR2230064.contigs.RAST.CDS.2405)

10. Purine-Nucleoside Phosphorylase (Guanosine) (PUNP3), EC 2.4.2.1, 2.4.2.15
   Guanosine + hydrogenphosphate <=> Guanine + alpha-D-Ribose 1-phosphate  (cytosol)
   Genes: ERR2230064.contigs.RAST.CDS.2649

Genes: ERR2230064.contigs.RAST.CDS.1362, ERR2230064.contigs.RAST.CDS.932, ERR2230064.contigs.RAST.CDS.3231, ERR2230064.contigs.RAST.CDS.2755, ERR2230064.contigs.RAST.CDS.2754, ERR2230064.contigs.RAST.CDS.456, ERR2230064.contigs.RAST.CDS.2649, ERR2230064.contigs.RAST.CDS.1167, ERR2230064.contigs.RAST.CDS.683, ERR2230064.contigs.RAST.CDS.2373, ERR2230064.contigs.RAST.CDS.2375, ERR2230064.contigs.RAST.CDS.2742, ERR2230064.contigs.RAST.CDS.2371, ERR2230064.contigs.RAST.CDS.2372, ERR2230064.contigs.RAST.CDS.2405